One subsystem of S10_minglc_871_04-11-2021 (andreas-wagner-uzh/community-assembly-2022), a genome-scale metabolic model of an organism or community that the file does not name: 3 reactions.
The model file names no subsystems; reactions are grouped by the subsystem or pathway that their identifiers have in BiGG, VMH, KEGG or MetaCyc, so a group may be only a fragment of its pathway.

- NADPH + H+ + h2mb4p => H2O + NADP + dmpp in the cytosol. dimethyallyl diphosphate:NADP+ oxidoreductase, no gene assigned.
- 3 NADPH + 3 H+ + Geranylgeranyl diphosphate => 3 NADP + Phytyl diphosphate in the cytosol. rxn01487, no gene assigned.
- 2 NADPH + 2 H+ + HMG-CoA => 2 NADP + CoA + Mevalonic acid in the cytosol. (R)-Mevalonate:NADP+ oxidoreductase (CoA acylating), no gene assigned.

Subsystem: Terpenoid backbone biosynthesis